Path2Models BMID000000142558: Ascorbate and aldarate metabolism
Organism: Bacillus amyloliquefaciens IT-45
2 reactions and 3 genes.
The model assigns no subsystems; reactions are grouped by the KEGG pathway of their KEGG reaction, so a group may be only a fragment of its pathway. Arrows are two-way because the pipeline did not curate directions.

1. L-ribulose-5-phosphate 4-epimerase, EC 5.1.3.4
   D-xylulose 5-phosphate(2-) <=> L-ribulose 5-phosphate(2-)  (intracellular)
   Genes: KSO_006130
   KEGG R05850

2. UDP-glucose:NAD+ 6-oxidoreductase, EC 1.1.1.22
   H2O + UDP-D-glucose(2-) + 2 NAD(+) <=> 3 H(+) + 2 NADH(2-) + UDP-alpha-D-glucuronate(3-)  (intracellular)
   Genes: KSO_002330 or KSO_002705
   KEGG R00286

Genes: KSO_006130, KSO_002330, KSO_002705